Cardiolipin Biosynthesis CL(18:2(9Z,12Z)/18:4(6Z,9Z,12Z,15Z)/18:0/18:1(9Z)) (SMP0217816)

Organism: Homo sapiens
Category: Metabolite Pathway / Metabolic

Description
Cardiolipin (CL) is an important component of the inner mitochondrial membrane where it constitutes about 20% of the total lipid composition. It is essential for the optimal function of numerous enzymes that are involved in mitochondrial energy metabolism (Wikipedia). Cardiolipin biosynthesis occurs mainly in the mitochondria, but there also exists an alternative synthesis route for CDP-diacylglycerol that takes place in the endoplasmic reticulum. This second route may supplement this pathway. All membrane-localized enzymes are coloured dark green in the image. First, dihydroxyacetone phosphate (or glycerone phosphate) from glycolysis is used by the cytosolic enzyme glycerol-3-phosphate dehydrogenase [NAD(+)] to synthesize sn-glycerol 3-phosphate. Second, the mitochondrial outer membrane enzyme glycerol-3-phosphate acyltransferase esterifies an acyl-group to the sn-1 position of sn-glycerol 3-phosphate to form 1-acyl-sn-glycerol 3-phosphate (lysophosphatidic acid or LPA). Third, the enzyme 1-acyl-sn-glycerol-3-phosphate acyltransferase converts LPA into phosphatidic acid (PA or 1,2-diacyl-sn-glycerol 3-phosphate) by esterifying an acyl-group to the sn-2 position of the glycerol backbone. PA is then transferred to the inner mitochondrial membrane to continue cardiolipin synthesis. Fourth, magnesium-dependent phosphatidate cytidylyltransferase catalyzes the conversion of PA into CDP-diacylglycerol. Fifth, CDP-diacylglycerol--glycerol-3-phosphate 3-phosphatidyltransferase synthesizes phosphatidylglycerophosphate (PGP). Sixth, phosphatidylglycerophosphatase and protein-tyrosine phosphatase dephosphorylates PGP to form phosphatidylglycerol (PG). Last, cardiolipin synthase catalyzes the synthesis of cardiolipin by transferring a phosphatidyl group from a second CDP-diacylglycerol to PG. It requires a divalent metal cation cofactor.

References
PMID 16678169, PMID 21173190, PMID 22409430, PMID 16460752, PMID 24549054, PMID 7772607, PMID 14702039, PMID 17974005